AGORA2 Escherichia coli 2741950, a genome-scale metabolic model of Escherichia coli 2741950: subsystems with one or two reactions

- (Hydroxymethylphenyl)succinyl-CoA + NAD+ <-> Benzoylsuccinyl-CoA + H+ + NADH in the cytosol. (3S)-3-Hydroxyacyl-CoA:NAD+ oxidoreductase, encoded by EC2741950_RS14540 or EC2741950_RS22525.
- 4-Methylmuconolactone <-> 3-Methylmuconolactone in the cytosol. 4-Carboxymethyl-4-methylbut-2-en-1,4-olide methylmutase, encoded by WP_001351650.1.
Subsystem: Toluene degradation

- 3-hydroxypropanoyl-CoA(4-) <-> H2O + acryloyl-CoA(4-) in the cytosol. 3-Hydroxypropionyl-CoA hydro-lyase, encoded by (EC2741950_RS14540 or WP_001398284.1 or EC2741950_RS22525) or (WP_001069467.1 or EC2741950_RS11935).
Subsystem: Carbon fixation pathways in prokaryotes

- 2-Aminobut-2-enoate + H2O <-> 2-Oxobutanoate + Ammonium in the cytosol. 2-Aminobut-2-enoate aminohydrolase (spontaneous), encoded by EC2741950_RS12340.
Subsystem: Glycine, serine and threonine metabolism

- Biuret + H2O <-> Allophanate + Ammonium in the cytosol. biuret amidohydrolase, encoded by EC2741950_RS01035 or WP_000115001.1.
- Biuret + H2O + H+ <-> CO2 + Ammonium + Urea in the cytosol. Biuret amidohydrolase, encoded by EC2741950_RS01035 or WP_000115001.1.
Subsystem: Atrazine degradation

- Benzamide [extracellular space] <-> Benzamide [periplasm]. Benzamide diffusion extracellular to periplasm, no gene assigned.
Subsystem: Transport, extracellular

- (3S)-Citryl-CoA <-> Acetyl-CoA + H+ + Oxaloacetate in the cytosol. (3S)-citryl-CoA oxaloacetate-lyase (acetyl-CoA-forming), encoded by EC2741950_RS07495.
Subsystem: C5-branched dibasic acid metabolism

- 2 Ferrocytochrome C + Hydrogen peroxide + 2 H+ -> 2 Ferricytochrome c + 2 H2O in the cytosol. Cytochrome c peroxidase (EC 1.11.1.5), encoded by WP_000784827.1.
- H2O + Diphosphate -> H+ + 2 phosphate in the cytosol. Inorganic Diphosphatase (EC 3.6.1.1), encoded by (EC2741950_RS24495 or WP_000055072.1) or WP_000917138.1.
Subsystem: Oxidative phosphorylation

- 25(S)-trihydroxycoprostanoyl-CoA + NAD+ <-> 3a,7a-Dihydroxy-5b-24-oxocholestanoyl-CoA + H+ + NADH in the cytosol. 3alpha,7alpha,24-trihydroxy-5beta-cholestanoyl-CoA oxidoreductase (NAD), encoded by EC2741950_RS14540 or EC2741950_RS22525.
- 11-deoxycorticosterone <-> 20-Hydroxy-3-oxopregn-4-en-21-al in the cytosol. 11-Deoxycorticosterone ketol-isomerase, encoded by WP_000724153.1 or EC2741950_RS16910.
Subsystem: Steroid metabolism

- H2O + Isochorismate -> 2,3-Dihydro-2,3-dihydroxybenzoate + Pyruvate in the cytosol. isochorismatase (EC 3.3.2.1), encoded by EC2741950_RS04725.
- 2,3-Dihydro-2,3-dihydroxybenzoate + NAD+ <-> 2,3-Dihydroxybenzoate + H+ + NADH in the cytosol. 2,3-dihydro-2,3-dihydroxybenzoate dehydrogenase (EC 1.3.1.28), encoded by EC2741950_RS04730.
Subsystem: Biosynthesis of siderophore group nonribosomal peptides

- CDP-4-dehydro-3-6-dideoxy-D-glucose + H2O + NAD+ <-> CDP-4-dehydro-6-deoxy-D-glucose + H+ + NADH in the cytosol. CDP-4-dehydro-3,6-dideoxy-D-glucose:NAD+ 3-oxydoreductase, encoded by WP_000643332.1.
- CDP-4-dehydro-3-6-dideoxy-D-glucose + H2O + NADP+ <-> CDP-4-dehydro-6-deoxy-D-glucose + H+ + NADPH in the cytosol. CDP-4-dehydro-3,6-dideoxy-D-glucose:NADP+ 3-oxydoreductase, encoded by WP_000643332.1.
Subsystem: Polyketide sugar unit biosynthesis

- 2,3-Dimethylmalate <-> Propionate + Pyruvate in the cytosol. 2,3-Dimethylmalate pyruvate-lyase, encoded by WP_000640005.1.
Subsystem: Nicotine degradation

- 2-Oxoglutarate + Gibberellin A9 + O2 <-> CO2 + Gibberellin A4 + Succinate in the cytosol. (Gibberellin-9),2-oxoglutarate:oxygen oxidoreductase (3beta-hydroxylating), encoded by WP_000004024.1.
- 2-Oxoglutarate + Gibberellin 20 + O2 -> CO2 + Gibberellin 1 + Succinate in the cytosol. (Gibberellin-20),2-oxoglutarate:oxygen oxidoreductase (3beta-hydroxylating), encoded by WP_000004024.1.
Subsystem: Diterpenoid biosynthesis

- H2O + Lactulose -> D-Fructose + D-Galactose in the cytosol. B-galactosidase (Lactulose), encoded by 1116009.3.674_12.peg.
Subsystem: Heparan sulfate degradation

- L-Glutamyl-tRNA(Glu) + H+ + NADPH -> L-Glutamate 1-semialdehyde + NADP+ + tRNA (Glu) in the cytosol. glutamyl-tRNA reductase (EC 1.2.1.70), encoded by EC2741950_RS08285 or WP_001397119.1.
- ATP + L-glutamate + tRNA (Glu) -> AMP + L-Glutamyl-tRNA(Glu) + Diphosphate in the cytosol. Glutamyl-tRNA synthetase (EC 6.1.1.17), encoded by EC2741950_RS14760.
Subsystem: tRNA Charging

- gibberellin A1(1-) + H2O -> GA2 + D-Galactose in the cytosol. Beta-Galactosidase (EC 3.2.1.23), encoded by EC2741950_RS03520.
Subsystem: Glycosphingolipid metabolism

- 5(S)-HPETE(1-) + 2 Reduced glutathione -> 5(S)-HETE + Oxidized glutathione + H2O in the cytosol. Glutathione Peroxidase (EC 1.11.1.9), encoded by EC2741950_RS11140 or WP_001154168.1.
Subsystem: Arachidonic acid metabolism

- 3a,7a-Dihydroxy-5b-24-oxocholestanoyl-CoA + CoA -> chenodeoxycholoyl coenzyme a + Propanoyl-CoA in the cytosol. Propanoyl Coenzyme A C-Acyltransferase cytosolic, encoded by EC2741950_RS03510 or WP_001335915.1.
- NAD+ + 5beta-cholestane-3alpha,7alpha,26-triol <-> H+ + NADH + 3alpha,7alpha-dihydroxy-5beta-cholestan-26-al in the cytosol. Alcohol Dehydrogenase Bile Acid Biosynthesis, encoded by WP_001058802.1 or EC2741950_RS21125 or EC2741950_RS08445 or EC2741950_RS09530 or WP_000061766.1 or EC2741950_RS24705.
Subsystem: Bile acid synthesis

- Protein serine <-> [Protein]-D-serine in the cytosol. [Protein]-L-serine epimerase, encoded by EC2741950_RS23160 or WP_000201820.1.
- ATP + Protein histidine -> ADP + H+ + Protein N-pros-phosphohistidine in the cytosol. ATP:protein-L-histidine N(pi)-phosphotransferase, encoded by EC2741950_RS14320 or WP_001397546.1.
Subsystem: Histone phosphorylation

- cis-2-Methyl-5-isopropylhexa-2,5-dienal + H2O + NAD+ <-> cis-2-Methyl-5-isopropylhexa-2,5-dienoic acid + 2 H+ + NADH in the cytosol. cis-2-Methyl-5-isopropylhexa-2,5-dienal dehydrogenase, encoded by WP_001397942.1 or EC2741950_RS20405.
- H2O + NAD+ + trans-2-Methyl-5-isopropylhexa-2,5-dienal <-> 2 H+ + NADH + trans-2-Methyl-5-isopropylhexa-2,5-dienoic acid in the cytosol. trans-2-Methyl-5-isopropylhexa-2,5-dienal dehydrogenase, encoded by EC2741950_RS20405 or WP_001397942.1.
Subsystem: Limonene and pinene degradation

- 2-Methylnaphthalene + Fumarate -> Naphthyl-2-methyl-succinic acid in the cytosol. Spore photoproduct lyase (EC 4.1.99.-), encoded by WP_001076997.1.
- Naphthyl-2-methyl-succinic acid + Succinyl-CoA <-> Naphthyl-2-methyl-succinyl-CoA + Succinate in the cytosol. Acetyl-CoA:acetoacetyl-CoA transferase, alpha subunit (EC 2.8.3.8) (EC 2.8.3.-), encoded by (EC2741950_RS11050 or EC2741950_RS13925) and (EC2741950_RS13920 or EC2741950_RS11050).
Subsystem: Naphthalene degradation

- Ornithine <-> D-ornithinium(1+) in the cytosol. Ornithine racemase, encoded by EC2741950_RS22525 or EC2741950_RS14540.
Subsystem: D-Arginine and D-ornithine metabolism

- (Z)-Phenylacetaldehyde oxime <-> Benzyl cyanide + H2O in the cytosol. (Z)-phenylacetaldehyde-oxime hydro-lyase, encoded by EC2741950_RS23550 or WP_001398135.1 or EC2741950_RS08180.
Subsystem: Cyanoamino acid metabolism

- H2O + pantetheine -> cysteaminium + (R)-Pantothenate in the cytosol. (R)-Pantetheine Amidohydrolase (EC 3.5.1.92), encoded by WP_000368506.1 or EC2741950_RS11325.
- N-[(R)-pantothenoyl]-L-cysteinate + ATP <-> N-((R)-4-Phosphopantothenoyl)-L-cysteine + ADP + H+ in the cytosol. ATP:Pantothenate 4-Phosphotransferase (EC 2.7.1.33), encoded by EC2741950_RS00025.
Subsystem: CoA catabolism

- ATP + Lipoate <-> lipoyl-AMP(1-) + Diphosphate in the cytosol. RE1944 (EC 2.3.1.65), encoded by EC2741950_RS25580 or EC2741950_RS25585.
Subsystem: Lipoate metabolism

- H2O + Sedoheptulose 1,7-bisphosphate -> phosphate + Sedoheptulose 7-phosphate in the cytosol. Sedoheptulose 1,7-bisphosphate 1-phosphohydrolase, encoded by EC2741950_RS12980.
Subsystem: Carbon fixation in photosynthetic organisms

- S-Adenosyl-L-methionine + Phospholipid olefinic fatty acid <-> S-Adenosyl-L-homocysteine + H+ + Phospholipid methylene fatty acid in the cytosol. S-Adenosyl-L-methionine:unsaturated-phospholipid methyltransferase, encoded by EC2741950_RS22470.
Subsystem: Isoquinoline alkaloid biosynthesis

- ATP + H2O + Selenide -> AMP + phosphate + Selenophosphate in the cytosol. Selenophosphate Synthase (EC 2.7.9.3), encoded by EC2741950_RS11425 or (WP_000371928.1 or WP_001355547.1).
Subsystem: Selenoamino acid metabolism